Phenylalanine metabolism in Escherichia coli O104 H4 str LB226692
Subsystem of AGORA2 Escherichia coli O104 H4 str LB226692, a genome-scale metabolic model of Escherichia coli O104 H4 str LB226692, version 2.01. It holds 26 reactions and 28 genes.

1. 3-hydroxycinnamate hydroxylase, EC 1.14.13.-
   3-hydroxycinnamic acid + H+ + NADH + O2 -> 2,3-dihydroxicinnamic acid + H2O + NAD+  (cytosol)
   Genes: Escherichia_coli_O104_H4_str_LB226692__.RAST.CDS.272
   MetaNetX MNXR156

2. 3-(3-hydroxy-phenyl)propionate hydroxylase, EC 1.14.13.-
   3-(3-hydroxy-phenyl)propionate + H+ + NADH + O2 -> 3-(2,3-Dihydroxyphenyl)propanoate + H2O + NAD+  (cytosol)
   Genes: Escherichia_coli_O104_H4_str_LB226692__.RAST.CDS.272
   MetaNetX MNXR162

3. Cinnamate dioxygenase, EC 1.14.12.19, 1.14.12.-
   trans-Cinnamate + H+ + NADH + O2 -> cis-3-(3-carboxyethenyl)-3,5-cyclohexadiene-1,2-diol + NAD+  (cytosol)
   Genes: Escherichia_coli_O104_H4_str_LB226692__.RAST.CDS.2855 or Escherichia_coli_O104_H4_str_LB226692__.RAST.CDS.2854
   MetaNetX MNXR1169

4. 2,3-dihydroxycinnamate dehydrogenase, EC 1.3.1.87
   cis-3-(3-carboxyethenyl)-3,5-cyclohexadiene-1,2-diol + NAD+ -> 2,3-dihydroxicinnamic acid + H+ + NADH  (cytosol)
   Genes: Escherichia_coli_O104_H4_str_LB226692__.RAST.CDS.2852
   MetaNetX MNXR1546

5. 3-deoxy-D-arabino-heptulosonate 7-phosphate synthetase, EC 4.1.2.15
   D-Erythrose 4-phosphate + H2O + Phosphoenolpyruvate -> 2-Dehydro-3-deoxy-D-arabino-heptonate 7-phosphate + phosphate  (cytosol)
   Genes: unknown gene and (Escherichia_coli_O104_H4_str_LB226692__.RAST.CDS.3880 or Escherichia_coli_O104_H4_str_LB226692__.RAST.CDS.5177 or Escherichia_coli_O104_H4_str_LB226692__.RAST.CDS.2797) and unknown gene
   MetaNetX MNXR1486

6. 3-dehydroquinate synthase, EC 4.2.3.4
   2-Dehydro-3-deoxy-D-arabino-heptonate 7-phosphate -> 3-Dehydroquinate + phosphate  (cytosol)
   Genes: Escherichia_coli_O104_H4_str_LB226692__.RAST.CDS.1897
   MetaNetX MNXR1594

7. 3-dehydroquinate dehydratase, irreversible, EC 4.2.1.10
   3-Dehydroquinate -> 3-Dehydroshikimate + H2O  (cytosol)
   Genes: Escherichia_coli_O104_H4_str_LB226692__.RAST.CDS.3893
   MetaNetX MNXR55233

8. shikimate dehydrogenase, EC 1.1.1.25
   3-Dehydroshikimate + H+ + NADPH <-> NADP+ + Shikimate  (cytosol)
   Genes: Escherichia_coli_O104_H4_str_LB226692__.RAST.CDS.1992 or Escherichia_coli_O104_H4_str_LB226692__.RAST.CDS.3894
   MetaNetX MNXR55917

9. shikimate kinase, EC 2.7.1.71
   ATP + Shikimate -> ADP + H+ + Shikimate 5-phosphate  (cytosol)
   Genes: 1040638.5.3844_1.peg
   MetaNetX MNXR4842

10. 3-phosphoshikimate 1-carboxyvinyltransferase, EC 2.5.1.19
   Phosphoenolpyruvate + Shikimate 5-phosphate <-> 5-O-(1-Carboxyvinyl)-3-phosphoshikimate + phosphate  (cytosol)
   Genes: 1040638.5.1028_6.peg
   MetaNetX MNXR4464

11. chorismate synthase, EC 4.2.3.5
   5-O-(1-Carboxyvinyl)-3-phosphoshikimate -> chorismate + phosphate  (cytosol)
   Genes: 1040638.5.2623_9.peg
   MetaNetX MNXR1160

12. chorismate mutase, EC 5.4.99.5
   chorismate -> Prephenate  (cytosol)
   Genes: 1040638.5.2914_10_13.peg or 1040638.5.2915_10_23.peg
   MetaNetX MNXR1159

13. L-arogenate:2-oxoglutarate aminotransferase, EC 2.6.1.57
   L-Arogenate + Oxaloacetate <-> L-aspartate + Prephenate  (cytosol)
   Genes: 1040638.5.1051_21.peg or 1040638.5.1627_21.peg or 1040638.5.2310_20.peg or 1040638.5.4640_16.peg or 1040638.5.5057_21.peg
   MetaNetX MNXR8691

14. prephenate dehydratase, EC 4.2.1.51
   H+ + Prephenate -> CO2 + H2O + keto-phenylpyruvate  (cytosol)
   Genes: 1040638.5.2914_10_13.peg
   MetaNetX MNXR4404

15. Phenylalanine Transaminase, EC 2.6.1.1, 2.6.1.42, 2.6.1.5, 2.6.1.57, 2.6.1.58, 2.6.1.9
   2-Oxoglutarate + L-phenylalanine <-> L-glutamate + keto-phenylpyruvate  (cytosol)
   Genes: 1040638.5.1051_21.peg or 1040638.5.1627_21.peg or 1040638.5.2310_20.peg or 1040638.5.4640_16.peg or 1040638.5.5057_21.peg
   Rhea 25155; KEGG R00694; MetaNetX MNXR102631

16. 2-hydroxy-6-ketonona-2,4-dienedioic acid hydrolase, EC 3.7.1.-
   H2O + 2-Hydroxy-6-oxonona-2,4-diene-1,9-dioate -> H+ + 2-Oxopent-4-enoate + Succinate  (cytosol)
   Genes: Escherichia_coli_O104_H4_str_LB226692__.RAST.CDS.270
   MetaNetX MNXR71753

17. 2-oxopent-4-enoate hydratase, EC 4.2.1.80
   H2O + 2-Oxopent-4-enoate -> 4-Hydroxy-2-oxopentanoate  (cytosol)
   Genes: Escherichia_coli_O104_H4_str_LB226692__.RAST.CDS.269
   MetaNetX MNXR69594

18. 4-hydroxy-2-oxopentanoate aldolase, EC 4.1.3.39
   4-Hydroxy-2-oxopentanoate -> Acetaldehyde + Pyruvate  (cytosol)
   Genes: Escherichia_coli_O104_H4_str_LB226692__.RAST.CDS.267
   MetaNetX MNXR2997

19. 2-hydroxy-6-ketononotrienedioate hydrolase, EC 3.7.1.14
   H2O + 2-hydroxy-6-ketononatrienedioate -> Fumarate + H+ + 2-Oxopent-4-enoate  (cytosol)
   Genes: Escherichia_coli_O104_H4_str_LB226692__.RAST.CDS.270
   MetaNetX MNXR79300

20. Melilotate 3-monooxygenase, EC 1.14.13.4
   H+ + Melilotate + NADH + O2 -> 3-(2,3-Dihydroxyphenyl)propanoate + H2O + NAD+  (cytosol)
   Genes: Escherichia_coli_O104_H4_str_LB226692__.RAST.CDS.272
   MetaNetX MNXR7422

21. Phenylpropanoate Dioxygenase, EC 1.14.12.19
   H+ + NADH + O2 + Phenylpropanoate -> cis-3-(3-carboxyethyl)-3,5-cyclohexadiene-1,2-diol + NAD+  (cytosol)
   Genes: Escherichia_coli_O104_H4_str_LB226692__.RAST.CDS.2855 or Escherichia_coli_O104_H4_str_LB226692__.RAST.CDS.2854 or (Escherichia_coli_O104_H4_str_LB226692__.RAST.CDS.2851 and Escherichia_coli_O104_H4_str_LB226692__.RAST.CDS.2853)
   MetaNetX MNXR4410

22. 2,3-dihydroxyphenylpropionate dehydrogenase, EC 1.3.1.87
   cis-3-(3-carboxyethyl)-3,5-cyclohexadiene-1,2-diol + NAD+ -> 3-(2,3-Dihydroxyphenyl)propanoate + H+ + NADH  (cytosol)
   Genes: Escherichia_coli_O104_H4_str_LB226692__.RAST.CDS.2852
   MetaNetX MNXR1582

23. Phenylacetaldehyde:NAD+ Oxidoreductase Phenylalanine Metabolism Styrene Degradation, EC 1.2.1.5
   H2O + NAD+ + phenylacetaldehyde -> 2 H+ + NADH + phenylacetate  (cytosol)
   Genes: Escherichia_coli_O104_H4_str_LB226692__.RAST.CDS.4256
   MetaNetX MNXR652

24. Phenylacetate Coenzyme A Ligase, EC 6.2.1.30
   ATP + CoA + phenylacetate -> AMP + phenylacetyl-CoA(4-) + Diphosphate  (cytosol)
   Genes: Escherichia_coli_O104_H4_str_LB226692__.RAST.CDS.4242
   Rhea 20959; KEGG R02539; MetaNetX MNXR102315

25. predicted multicomponent oxygenase/reductase subunit for phenylacetic acid degradation, EC 1.14.13.149
   H2O + O2 + phenylacetyl-CoA(4-) -> cis-dihydrodiol derivative of phenylacetyl-CoA  (cytosol)

26. Beta-ketoadipyl-CoA thiolase, EC 2.3.1.16
   CoA + cis-dihydrodiol derivative of phenylacetyl-CoA + H2O -> Acetyl-CoA + 3-hydroxyadipyl-CoA  (cytosol)

Genes: Escherichia_coli_O104_H4_str_LB226692__.RAST.CDS.272, 1040638.5.2914_10_13.peg, 1040638.5.2915_10_23.peg, 1040638.5.2623_9.peg, Escherichia_coli_O104_H4_str_LB226692__.RAST.CDS.2855, Escherichia_coli_O104_H4_str_LB226692__.RAST.CDS.2854, Escherichia_coli_O104_H4_str_LB226692__.RAST.CDS.3880, Escherichia_coli_O104_H4_str_LB226692__.RAST.CDS.5177, Escherichia_coli_O104_H4_str_LB226692__.RAST.CDS.2797, Escherichia_coli_O104_H4_str_LB226692__.RAST.CDS.2852, Escherichia_coli_O104_H4_str_LB226692__.RAST.CDS.1897, Escherichia_coli_O104_H4_str_LB226692__.RAST.CDS.3893, Escherichia_coli_O104_H4_str_LB226692__.RAST.CDS.270, Escherichia_coli_O104_H4_str_LB226692__.RAST.CDS.267, 1040638.5.1051_21.peg, 1040638.5.1627_21.peg, 1040638.5.2310_20.peg, 1040638.5.4640_16.peg, 1040638.5.5057_21.peg, Escherichia_coli_O104_H4_str_LB226692__.RAST.CDS.269, Escherichia_coli_O104_H4_str_LB226692__.RAST.CDS.4242, Escherichia_coli_O104_H4_str_LB226692__.RAST.CDS.2851, Escherichia_coli_O104_H4_str_LB226692__.RAST.CDS.2853, 1040638.5.1028_6.peg, Escherichia_coli_O104_H4_str_LB226692__.RAST.CDS.1992, Escherichia_coli_O104_H4_str_LB226692__.RAST.CDS.3894, 1040638.5.3844_1.peg, Escherichia_coli_O104_H4_str_LB226692__.RAST.CDS.4256